One subsystem of AGORA2 Staphylococcus aureus M1068, a genome-scale metabolic model of Staphylococcus aureus M1068, version 2.01: 6 reactions and 4 genes.

reaction | equation | compartment | EC | gene rule | PMID
(5-Glutamyl)-peptide:amino-acid 5-glutamyltransferase | L-3-Cyanoalanine + L-glutamate + H+ <=> gamma-Glutamyl-beta-cyanoalanine + H2O | cytosol | 2.3.2.2 | WW1_RS04815 | -
(5-Glutamyl)-peptide:amino-acid 5-glutamyltransferase | L-3-Cyanoalanine + L-glutamate + 2 H+ => gamma-Glutamyl-3-aminopropiononitrile + CO2 + H2O | cytosol | 2.3.2.2 | WW1_RS04815 | -
Alanyl Aminopeptidase (Cys-Gly) | L-cysteinylglycine + H2O => L-cysteine + Glycine | cytosol | 3.4.11.1, 3.4.11.2, 3.4.11.23, 3.4.13.-, 3.4.13.18 | WW1_RS13295 or WW1_RS08170 or WW1_RS11075 | -
Gamma-Glutamylcysteine Synthetase | ATP + L-cysteine + L-glutamate => ADP + gamma-L-Glutamyl-L-cysteine + H+ + phosphate | cytosol | 6.3.2.2 | - | -
Glutathione Synthetase | ATP + gamma-L-Glutamyl-L-cysteine + Glycine => ADP + Reduced glutathione + H+ + phosphate | cytosol | 6.3.2.3 | - | -
Gamma-glutamyltransferase | L-cysteinylglycine + L-glutamate => Reduced glutathione + H2O | cytosol | 2.3.2.2 | WW1_RS04815 | -

Genes: WW1_RS04815, WW1_RS13295, WW1_RS08170, WW1_RS11075

Subsystem: Glutathione metabolism